Pathway: Glycolysis / Gluconeogenesis - Clostridium tetani E88
KEGG pathway ctc00010
Organism: Clostridium tetani E88 (Prokaryotes > Bacteria > Clostridia > Clostridium)
The steps and any description are KEGG's general ones. This genome's genes are matched to them by orthology.
Class: Metabolism > Carbohydrate metabolism

Glycolysis is the process of converting glucose into pyruvate and generating small amounts of ATP (energy) and NADH (reducing power). It is a central pathway that produces important precursor metabolites: six-carbon compounds of glucose-6P and fructose-6P and three-carbon compounds of glycerone-P, glyceraldehyde-3P, glycerate-3P, phosphoenolpyruvate, and pyruvate. Acetyl-CoA, another important precursor metabolite, is produced by oxidative decarboxylation of pyruvate. When the enzyme genes of this pathway are examined in completely sequenced genomes, the reaction steps of three-carbon compounds from glycerone-P to pyruvate form a conserved core module, which is found in almost all organisms and which sometimes contains operon structures in bacterial genomes. Gluconeogenesis is a synthesis pathway of glucose from noncarbohydrate precursors. It is essentially a reversal of glycolysis with minor variations of alternative paths.

Glycolysis (Embden-Meyerhof pathway), glucose => pyruvate (module M00001, complete in this genome):
Step 1: alpha-D-Glucose => alpha-D-Glucose 6-phosphate. ATP + alpha-D-Glucose <=> ADP + alpha-D-Glucose 6-phosphate (R01786, EC 2.7.1.2). Catalysed by glucokinase: CTC_00230.
Step 2: alpha-D-Glucose 6-phosphate <=> D-Fructose 6-phosphate (R13199, EC 5.3.1.9). Catalysed by glucose-6-phosphate isomerase: CTC_02404.
Step 3: D-Fructose 6-phosphate => D-Fructose 1,6-bisphosphate. ATP + D-Fructose 6-phosphate <=> ADP + D-Fructose 1,6-bisphosphate (R00756, EC 2.7.1.11). Catalysed by 6-phosphofructokinase 1: CTC_02490.
Step 4: D-Fructose 1,6-bisphosphate <=> Glycerone phosphate + D-Glyceraldehyde 3-phosphate (R01068, EC 4.1.2.13). Catalysed by fructose-bisphosphate aldolase, class II: CTC_00507, CTC_00341.
Step 5: Glycerone phosphate <=> D-Glyceraldehyde 3-phosphate. D-Glyceraldehyde 3-phosphate <=> Glycerone phosphate (R01015, EC 5.3.1.1). Catalysed by triosephosphate isomerase (TIM): CTC_00380.
Step 6: D-Glyceraldehyde 3-phosphate <=> 3-Phospho-D-glyceroyl phosphate. D-Glyceraldehyde 3-phosphate + Orthophosphate + NAD+ <=> 3-Phospho-D-glyceroyl phosphate + NADH + H+ (R01061, EC 1.2.1.12). Catalysed by glyceraldehyde 3-phosphate dehydrogenase (phosphorylating): CTC_00378.
Step 7: 3-Phospho-D-glyceroyl phosphate <=> 3-Phospho-D-glycerate. ATP + 3-Phospho-D-glycerate <=> ADP + 3-Phospho-D-glyceroyl phosphate (R01512, EC 2.7.2.3). Catalysed by phosphoglycerate kinase: CTC_00379.
Step 8: 3-Phospho-D-glycerate <=> 2-Phospho-D-glycerate. 2-Phospho-D-glycerate <=> 3-Phospho-D-glycerate (R01518, EC 5.4.2.12). Catalysed by 2,3-bisphosphoglycerate-independent phosphoglycerate mutase: CTC_00381.
Step 9: 2-Phospho-D-glycerate <=> Phosphoenolpyruvate. 2-Phospho-D-glycerate <=> Phosphoenolpyruvate + H2O (R00658, EC 4.2.1.11). Catalysed by enolase 1/2/3: CTC_00382.
Step 10: Phosphoenolpyruvate => Pyruvate. ATP + Pyruvate <=> ADP + Phosphoenolpyruvate (R00200, EC 2.7.1.40). Catalysed by pyruvate kinase: CTC_02489.

Further reactions:
* D-Fructose 1,6-bisphosphate => D-Fructose 6-phosphate. D-Fructose 1,6-bisphosphate + H2O <=> D-Fructose 6-phosphate + Orthophosphate (R00762, EC 3.1.3.11). Catalysed by fructose-1,6-bisphosphatase II: glpX (CTC_01007); fructose-1,6-bisphosphatase III: CTC_00604.
* Pyruvate <=> Acetyl-CoA. 2 Reduced ferredoxin + Acetyl-CoA + CO2 + 2 H+ <=> 2 Oxidized ferredoxin + Pyruvate + CoA (R01196, EC 1.2.7.1). Catalysed by pyruvate ferredoxin oxidoreductase alpha subunit: porA (CTC_02526); pyruvate ferredoxin oxidoreductase beta subunit: porB (CTC_02525); pyruvate ferredoxin oxidoreductase delta subunit: porD (CTC_02527); pyruvate ferredoxin oxidoreductase gamma subunit: porC (CTC_02528); pyruvate-ferredoxin/flavodoxin oxidoreductase: CTC_01159, CTC_01741.
* Enzyme N6-(dihydrolipoyl)lysine <=> Enzyme N6-(lipoyl)lysine. Enzyme N6-(dihydrolipoyl)lysine + NAD+ <=> Enzyme N6-(lipoyl)lysine + NADH + H+ (R07618, EC 1.8.1.4). Catalysed by dihydrolipoyl dehydrogenase: CTC_02047.
* beta-D-Glucose => beta-D-Glucose 6-phosphate. ATP + beta-D-Glucose <=> ADP + beta-D-Glucose 6-phosphate (R01600, EC 2.7.1.2). Catalysed by glucokinase: CTC_00230.
* alpha-D-Glucose 6-phosphate <=> beta-D-Glucose 6-phosphate (R02739, EC 5.3.1.9). Catalysed by glucose-6-phosphate isomerase: CTC_02404.
* alpha-D-Glucose 6-phosphate <=> beta-D-Fructose 6-phosphate (R02740, EC 5.3.1.9). Catalysed by glucose-6-phosphate isomerase: CTC_02404.
* Pyruvate <=> Phosphoenolpyruvate. ATP + Pyruvate + Orthophosphate <=> AMP + Phosphoenolpyruvate + Diphosphate (R00206, EC 2.7.9.1). Catalysed by pyruvate, orthophosphate dikinase: CTC_02014.
* Acetaldehyde <=> Acetate. Acetaldehyde + NAD+ + H2O <=> Acetate + NADH + H+ (R00710, EC 1.2.1.3). Catalysed by aldehyde dehydrogenase (NAD+): ywdH (CTC_02523).
* (S)-Lactate <=> Pyruvate. (S)-Lactate + NAD+ <=> Pyruvate + NADH + H+ (R00703, EC 1.1.1.27). Catalysed by L-lactate dehydrogenase: CTC_01998.
* Ethanol <=> Acetaldehyde. Ethanol + NAD+ <=> Acetaldehyde + NADH + H+ (R00754, EC 1.1.1.1). Catalysed by acetaldehyde dehydrogenase / alcohol dehydrogenase: CTC_01366.
* D-Glucose 1-phosphate <=> alpha-D-Glucose 6-phosphate (R00959, EC 5.4.2.2). Catalysed by phosphoglucomutase: CTC_00779; phosphomannomutase / phosphoglucomutase: CTC_00454.
* D-Glucose => alpha-D-Glucose 6-phosphate. Protein N(pi)-phospho-L-histidine + D-Glucose <=> Protein histidine + alpha-D-Glucose 6-phosphate (R02738, EC 2.7.1.199). Catalysed by glucose PTS system EIICBA or EIICB component: CTC_00278.

Modules complete in this genome:
* Glycolysis, core module involving three-carbon compounds (M00002)
* Glycolysis (Embden-Meyerhof pathway), glucose => pyruvate (M00001)
* Pyruvate oxidation, pyruvate => acetyl-CoA (M00307)
